Pathway: Non-homologous end-joining - Bacillus sp. OxB-1
KEGG pathway baco03450
Organism: Bacillus sp. OxB-1 (Prokaryotes > Bacteria > Bacilli > Bacillus)
Genes are placed on KEGG's reference pathway by orthology. The organism may not use every step.
Class: Genetic Information Processing > Replication and repair

Nonhomologous end joining (NHEJ) eliminates DNA double-strand breaks (DSBs) by direct ligation. NHEJ involves binding of the KU heterodimer to double-stranded DNA ends, recruitment of DNA-PKcs (MRX complex in yeast), processing of ends, and recruitment of the DNA ligase IV (LIG4)-XRCC4 complex, which brings about ligation. A recent study shows that bacteria accomplish NHEJ using just two proteins (Ku and DNA ligase), whereas eukaryotes require many factors. NHEJ repairs DSBs at all stages of the cell cycle, bringing about the ligation of two DNA DSBs without the need for sequence homology, and so is error-prone.

## Genes
- OXB_3304: DNA repair protein ykov [K10979]
- OXB_3302: DNA ligase d [K01971; EC 6.5.1.1]
